A KEGG organism pathway
Organism: Pseudomonas sp. NBB (Prokaryotes > Bacteria > other Gammaproteobacteria > Pseudomonas)
Derived from the reference map by orthology, which does not show that the pathway is active here.
Only part of this genome's gene assignments is listed here.

[Reactions]
L-Tyrosine <=> 3-(4-Hydroxyphenyl)pyruvate. L-Tyrosine + 2-Oxoglutarate <=> 3-(4-Hydroxyphenyl)pyruvate + L-Glutamate (R00734, EC 2.6.1.9). Catalysed by histidinol-phosphate aminotransferase: hisC (NY023_05100).

This pathway is Novobiocin biosynthesis - Pseudomonas sp. NBB.
KEGG pathway psnd00401
Class: Metabolism > Biosynthesis of other secondary metabolites
